One subsystem of AGORA2 Escherichia coli ATCC 8739, a genome-scale metabolic model of Escherichia coli ATCC 8739, version 2.01: 6 reactions and 7 genes.

- CMP-N-acetyl-beta-neuraminate(2-) + alpha-N-acetylneuraminosyl-(2->3)-beta-D-galactosyl-(1->4)-beta-D-glucosylceramide(1-) <=> CMP + GD3 + H+ in the cytosol. CMP-N-acetylneuraminate:alpha-N-acetylneuraminyl-2,3-beta-D-galactoside alpha-2,8-N-acetylneuraminyltransferase, encoded by ECOLC_RS17260.
- alpha-N-Acetylneuraminyl-2,3-beta-D-galactosyl-R + CMP-N-acetyl-beta-neuraminate(2-) <=> alpha-N-Acetylneuraminyl-2,8-alpha-N-acetylneuraminyl-2,3-beta-D- galactosyl-R + CMP + H+ in the cytosol. CMP-N-acetylneuraminate:alpha-N-acetylneuraminyl-2,3-beta-D-galactoside alpha-2,8-N-acetylneuraminyltransferase, encoded by ECOLC_RS17260.
- N-acetylneuraminate + GT1b <=> GQ1 + H2O in the cytosol. Acylneuraminyl hydrolase, encoded by WP_000871512.1.
- N-acetylneuraminate + D-galactosyl-N-acylsphingosine + H+ <=> N-Acetylneuraminyl-Galactosylceramide + H2O in the cytosol. Acylneuraminyl hydrolase, encoded by WP_000871512.1.
- ganglioside GM1 + H2O <=> N-Acetyl-D-galactosaminyl-1,4-beta-N-acetylneuraminyl-2,3-alpha-D- galactosyl-1,4-beta-D-glucosylceramide + D-Galactose in the cytosol. D-Galactosyl-N-acetyl-D-galactosaminyl-(N-acetylneuraminyl)-D- galactosyl-D-glucosylceramide galactohydrolase, encoded by WP_000177932.1 or ECOLC_RS17625 or WP_000682702.1.
- D-Galactosyl-1,4-beta-D-glucosyl-R + UDP-D-galactose(2-) <=> D-Galactosyl-1,3-beta-D-galactosyl-1,4-beta-D-glucosyl-R + H+ + UDP in the cytosol. UDP-alpha-D-galactose:D-galactosyl-(1->4)-beta-D-glucosyl-R 3-beta-galactosyltransferase, encoded by WP_000139679.1 or ECOLC_RS18695.

Genes: ECOLC_RS17260, WP_000871512.1, WP_000177932.1, ECOLC_RS17625, WP_000682702.1, WP_000139679.1, ECOLC_RS18695

Subsystem: N-glycan degradation